One subsystem of AGORA2 Staphylococcus aureus M1359, a genome-scale metabolic model of Staphylococcus aureus M1359, version 2.01: 23 reactions and 14 genes.

1. Carbamoyl-Phosphate Synthase (Glutamine-Hydrolysing), EC 6.3.5.5
   2 ATP + L-glutamine + H2O + Bicarbonate -> 2 ADP + Carbamoyl phosphate + L-glutamate + 2 H+ + phosphate  (cytosol)
   Genes: 1158489.3.1992_4.peg or 1158489.3.1993_1.peg

2. aspartate carbamoyltransferase, EC 2.1.3.2
   L-aspartate + Carbamoyl phosphate -> N-Carbamoyl-L-aspartate + H+ + phosphate  (cytosol)
   Genes: 1158489.3.1990_5.peg

3. Dihydroorotase, EC 3.5.2.3
   (S)-dihydroorotate + H2O <-> N-Carbamoyl-L-aspartate + H+  (cytosol)
   Genes: 1158489.3.1991_6.peg

4. CTP Synthase (Glutamine), EC 6.3.4.2
   ATP + L-glutamine + H2O + UTP -> ADP + CTP + L-glutamate + 2 H+ + phosphate  (cytosol)
   Genes: 1158489.3.262_19.peg

5. dihydoorotic acid dehydrogenase (quinone8), EC 1.3.5.2
   (S)-dihydroorotate + Ubiquinone-8 -> Orotate + Ubiquinol-8  (cytosol)
   Genes: 1158489.3.718_12.peg

6. Orotidine-5-phosphate pyrophosphate phosphoribosyltransferase, EC 2.4.2.10
   Orotate + 5-Phospho-alpha-D-ribose 1-diphosphate -> Orotidine 5-phosphate + Diphosphate  (cytosol)
   Genes: 1158489.3.1995_13.peg

7. Orotidine-5-Phosphate Decarboxylase, EC 4.1.1.23
   H+ + Orotidine 5-phosphate -> CO2 + UMP  (cytosol)
   Genes: 1158489.3.1994_14.peg

8. dihydroorotic acid (menaquinone-8), EC 1.3.5.2
   (S)-dihydroorotate + Menaquinone 8 -> Menaquinol 8 + Orotate  (cytosol)
   Genes: 1158489.3.718_12.peg

9. Uridine Kinase (ATP:Uridine), EC 2.7.1.213, 2.7.1.48
   ATP + Uridine -> ADP + H+ + UMP  (cytosol)
   Genes: U7W_RS15985

10. cytidine kinase (dCTP:Cytidine), EC 2.7.1.48
   Cytidine + dCTP -> CMP + dCDP + H+  (cytosol)
   Genes: U7W_RS15985

11. cytidine kinase (dUTP:Cytidine), EC 2.7.1.48
   Cytidine + dUTP -> CMP + dUDP + H+  (cytosol)
   Genes: U7W_RS15985

12. cytidine kinase (dATP:Cytidine), EC 2.7.1.48
   Cytidine + dATP -> CMP + dADP + H+  (cytosol)
   Genes: U7W_RS15985

13. cytidine kinase (dGTP:Cytidine), EC 2.7.1.48
   Cytidine + dGTP -> CMP + dGDP + H+  (cytosol)
   Genes: U7W_RS15985

14. cytidine kinase (dTTP:Cytidine), EC 2.7.1.48
   Cytidine + dTTP -> CMP + dTDP + H+  (cytosol)
   Genes: U7W_RS15985

15. uridine kinase (GTP:Uridine), EC 2.7.1.48
   GTP + Uridine -> GDP + H+ + UMP  (cytosol)
   Genes: U7W_RS15985

16. uridine kinase (ITP:Uridine), EC 2.7.1.48
   ITP(3-) + Uridine -> H+ + IDP(3-) + UMP  (cytosol)
   Genes: U7W_RS15985

17. uridine kinase (UTP:Uridine), EC 2.7.1.48
   Uridine + UTP -> H+ + UDP + UMP  (cytosol)
   Genes: U7W_RS15985

18. uridine kinase (dCTP:Uridine), EC 2.7.1.48
   dCTP + Uridine -> dCDP + H+ + UMP  (cytosol)
   Genes: U7W_RS15985

19. uridine kinase (dUTP:Uridine), EC 2.7.1.48
   dUTP + Uridine -> dUDP + H+ + UMP  (cytosol)
   Genes: U7W_RS15985

20. uridine kinase (dATP:Uridine), EC 2.7.1.48
   dATP + Uridine -> dADP + H+ + UMP  (cytosol)
   Genes: U7W_RS15985

21. uridine kinase (dGTP:Uridine), EC 2.7.1.48
   dGTP + Uridine -> dGDP + H+ + UMP  (cytosol)
   Genes: U7W_RS15985

22. uridine kinase (dTTP:Uridine), EC 2.7.1.48
   dTTP + Uridine -> dTDP + H+ + UMP  (cytosol)
   Genes: U7W_RS15985

23. yUMP synthetase, EC 4.2.1.70
   alpha-D-Ribose 5-phosphate + uracil <-> H2O + Pseudouridine 5-phosphate  (cytosol)
   Genes: (U7W_RS14310 and U7W_RS05765) or (U7W_RS13940 and unknown gene and U7W_RS15405 and unknown genes and U7W_RS16660)

Genes: 1158489.3.1990_5.peg, 1158489.3.1992_4.peg, 1158489.3.1993_1.peg, 1158489.3.262_19.peg, 1158489.3.718_12.peg, 1158489.3.1991_6.peg, 1158489.3.1994_14.peg, 1158489.3.1995_13.peg, U7W_RS15985, U7W_RS14310, U7W_RS05765, U7W_RS13940, U7W_RS15405, U7W_RS16660

Subsystem: Pyrimidine synthesis